KBase model GCF_001013905.1: Folate biosynthesis
Organism: Streptomyces leeuwenhoekii
13 reactions and 8 genes.
The model file names no subsystems; reactions are grouped by the subsystem or pathway that their identifiers have in BiGG, VMH, KEGG or MetaCyc, so a group may be only a fragment of its pathway.

1. chorismate:L-glutamine aminotransferase (rxn01257_c0), EC 2.6.1.85
   L-Glutamine + Chorismate <-> L-Glutamate + ADC  (cytosol)
   Genes: ABM27_RS19000 or ABM27_RS29015

2. 7,8-dihydropteroate:L-glutamate ligase (ADP-forming) (rxn01603_c0), EC 6.3.2.12, 6.3.2.17
   ATP + L-Glutamate + Dihydropteroate -> ADP + Phosphate + H+ + Dihydrofolate  (cytosol)
   Genes: ABM27_RS24320

3. Tetrahydrofolate:L-glutamate gamma-ligase (ADP-forming) (rxn00689_c0), EC 6.3.2.17
   ATP + L-Glutamate + Tetrahydrofolate -> ADP + Phosphate + H+ + THF-L-glutamate  (cytosol)
   Genes: ABM27_RS24320

4. 4-amino-4-deoxychorismate pyruvate-lyase (rxn03841_c0), EC 4.1.3.38
   ADC -> Pyruvate + H+ + ABEE  (cytosol)
   Genes: ABM27_RS29020

5. 2-amino-4-hydroxy-6-hydroxymethyl-7,8-dihydropteridine-diphosphate:4-aminobenzoate 2-amino-4-hydroxydihydropteridine-6-methenyltransferase (rxn02201_c0), EC 2.5.1.15
   ABEE + 2-Amino-4-hydroxy-6-hydroxymethyl-7-8-dihydropteridinediphosphate -> PPi + H+ + Dihydropteroate  (cytosol)
   Genes: ABM27_RS17270

6. 2-amino-4-hydroxy-6-hydroxymethyl-7,8-dihydropteridine:4-aminobenzoate 2-amino-4-hydroxydihydropteridine-6-methenyltransferase (rxn02200_c0), EC 2.5.1.15
   ABEE + 6-hydroxymethyl dihydropterin <-> H2O + Dihydropteroate  (cytosol)
   Genes: ABM27_RS17270

7. GTP 8,9-hydrolase (rxn00302_c0), EC 3.5.4.16
   H2O + GTP -> Formamidopyrimidine nucleoside triphosphate  (cytosol)
   Genes: ABM27_RS17295

8. formamidopyrimidine nucleoside triphosphate amidohydrolase (rxn03419_c0), EC 3.5.4.16
   H2O + Formamidopyrimidine nucleoside triphosphate <-> Formate + H+ + 2,5-Diaminopyrimidine nucleoside triphosphate  (cytosol)
   Genes: ABM27_RS17295

9. 2,5-Diaminopyrimidine nucleoside triphosphate mutase (rxn03421_c0), EC 3.5.4.16
   2,5-Diaminopyrimidine nucleoside triphosphate <-> 2,5-Diamino-6-(5'-triphosphoryl-3',4'-trihydroxy-2'-oxopentyl)- amino-4-oxopyrimidine  (cytosol)
   Genes: ABM27_RS17295

10. 2-Amino-4-hydroxy-6-(erythro-1,2,3-trihydroxypropyl) dihydropteridine triphosphate hydrolase (rxn03174_c0), EC 3.5.4.16
   2,5-Diamino-6-(5'-triphosphoryl-3',4'-trihydroxy-2'-oxopentyl)- amino-4-oxopyrimidine -> H2O + 7,8-Dihydroneopterin 3'-triphosphate  (cytosol)
   Genes: ABM27_RS17295

11. 2-Amino-4-hydroxy-6-(erythro-1,2,3-trihydroxypropyl) dihydropteridine triphosphate phosphohydrolase (alkaline optimum) (rxn03167_c0), EC 3.1.3.1
   3 H2O + 7,8-Dihydroneopterin 3'-triphosphate -> 3 Phosphate + 3 H+ + Dihydroneopterin  (cytosol)

12. 2-amino-4-hydroxy-6-(D-erythro-1,2,3-trihydroxypropyl)-7,8-dihydropteridine glycolaldehyde-lyase (rxn02504_c0), EC 4.1.2.25
   Dihydroneopterin <-> Glycolaldehyde + 6-hydroxymethyl dihydropterin  (cytosol)
   Genes: ABM27_RS17280

13. ATP:2-amino-4-hydroxy-6-hydroxymethyl-7,8-dihydropteridine 6'-pyrophosphotransferase (rxn02503_c0), EC 2.7.6.3
   ATP + 6-hydroxymethyl dihydropterin <-> AMP + H+ + 2-Amino-4-hydroxy-6-hydroxymethyl-7-8-dihydropteridinediphosphate  (cytosol)
   Genes: ABM27_RS17285

Genes: ABM27_RS17270, ABM27_RS17280, ABM27_RS17295, ABM27_RS17285, ABM27_RS29020, ABM27_RS19000, ABM27_RS29015, ABM27_RS24320